One subsystem of Model Exported from COBRA Toolbox (hongzhonglu/yeast_GEM_multi_omics_analysis), a genome-scale metabolic model of Saccharomyces cerevisiae S288C: 13 reactions and 19 genes.

- D-glucose 6-phosphate ⇌ D-glucose 1-phosphate in the cytoplasm. phosphoglucomutase, encoded by PGM2 or PGM1.
- alpha-D-ribose 1-phosphate(2-) ⇌ ribose-5-phosphate in the cytoplasm. phosphopentomutase, encoded by PGM1 or PGM2 or PRM15.
- ATP + ribose-5-phosphate → AMP + H+ + PRPP in the cytoplasm. phosphoribosylpyrophosphate synthetase, encoded by (PRS1 and PRS2) or (PRS1 and PRS3) or (PRS1 and PRS4) or (PRS2 and PRS5) or (PRS4 and PRS5).
- D-ribulose 5-phosphate ⇌ ribose-5-phosphate in the cytoplasm. ribose-5-phosphate isomerase, encoded by RKI1.
- D-xylulose 5-phosphate + ribose-5-phosphate ⇌ glyceraldehyde 3-phosphate + sedoheptulose 7-phosphate in the cytoplasm. transketolase 1, encoded by TKL2 or TKL1.
- glyceraldehyde 3-phosphate + sedoheptulose 7-phosphate ⇌ D-erythrose 4-phosphate + D-fructose 6-phosphate in the cytoplasm. transaldolase, encoded by NQM1 or TAL1.
- D-erythrose 4-phosphate + D-xylulose 5-phosphate ⇌ D-fructose 6-phosphate + glyceraldehyde 3-phosphate in the cytoplasm. transketolase 2, encoded by TKL2 or TKL1.
- H+ + NADPH + 5-dehydro-D-gluconate → NADP(+) + D-gluconate in the cytoplasm. D-Gluconate:NADP+ 5-oxidoreductase, no gene assigned.
- D-glucose 6-phosphate + NADP(+) → 6-O-phosphono-D-glucono-1,5-lactone + H+ + NADPH in the cytoplasm. glucose 6-phosphate dehydrogenase, encoded by ZWF1.
- 6-O-phosphono-D-glucono-1,5-lactone + H2O → 6-phospho-D-gluconate + H+ in the cytoplasm. 6-phosphogluconolactonase, encoded by SOL4 or SOL3.
- 6-phospho-D-gluconate + NADP(+) → CO2 + D-ribulose 5-phosphate + NADPH in the cytoplasm. phosphogluconate dehydrogenase, encoded by GND2 or GND1.
- D-ribulose 5-phosphate ⇌ D-xylulose 5-phosphate in the cytoplasm. ribulose 5-phosphate 3-epimerase, encoded by RPE1.
- 6-phospho-D-gluconate + H2O → phosphate + D-gluconate in the cytoplasm. 6-phosphogluconate phosphatase, no gene assigned. metabolites observed in metabolomics data (PR #156) | model.S(610,3928) curated (PR #222)

Subsystem: Pentose phosphate pathway